Sulfur cycle - Streptomyces koyangensis
KEGG pathway sky01320
Organism: Streptomyces koyangensis (Prokaryotes > Bacteria > Actinomycetota > Streptomyces)
Genes are placed on KEGG's reference pathway by orthology. The organism may not use every step.
Class: Pathway map

Sulfur is one of the six most common chemical elements CHNOPS that constitute living organisms. This map shows a biogeochemical cycle of sulfur compounds and how different microorganisms are responsible for chemical transformations under different environments including atmospheric, hydrospheric and lithospheric environments. Details of chemical reactions and responsible enzymes are shown in map00920 for Sulfur metabolism. Here chemical transformations are represented by KEGG modules, including sulfur reduction from elemental sulfur to hydrogen sulfide by sulfur-reducing bacteria and archaea, sulfide oxidation from hydrogen sulfide to elemental sulfur by sulfur-oxidizing phototrophs, sulfur oxidataion from thiosulfate to sulfate by sulfur-oxidizing chemotrophs, dissimilatory sulfate reduction by sulfate-reducing bacteria and archaea, and assimilatory sulfate reduction by both prokaryotes and eukaryotes excluding animals.

Assimilatory sulfate reduction, sulfate => H2S (module M00176, complete in this genome)
1. Sulfate => Adenylyl sulfate. ATP + Sulfate <=> Diphosphate + Adenylyl sulfate (R00529, EC 2.7.7.4). Catalysed by sulfate adenylyltransferase subunit 1: D0C37_04940; sulfate adenylyltransferase subunit 2: cysD (D0C37_04935).
2. Adenylyl sulfate => 3'-Phosphoadenylyl sulfate. ATP + Adenylyl sulfate <=> ADP + 3'-Phosphoadenylyl sulfate (R00509, EC 2.7.1.25). Catalysed by adenylylsulfate kinase: cysC (D0C37_04930).
3. 3'-Phosphoadenylyl sulfate => Sulfite. Thioredoxin + 3'-Phosphoadenylyl sulfate <=> Thioredoxin disulfide + Sulfite + Adenosine 3',5'-bisphosphate (R02021, EC 1.8.4.8). Catalysed by phosphoadenosine phosphosulfate reductase: D0C37_04925.
4. Sulfite => Hydrogen sulfide. Hydrogen sulfide + 6 Oxidized ferredoxin + 3 H2O <=> Sulfite + 6 Reduced ferredoxin + 6 H+ (R00859, EC 1.8.7.1). Catalysed by sulfite reductase (ferredoxin): D0C37_04915.

Further reactions
* Hydrogen sulfide => L-Cysteine. O-Acetyl-L-serine + Hydrogen sulfide <=> L-Cysteine + Acetate (R00897, EC 2.5.1.47). Catalysed by cysteine synthase: D0C37_01515.

Other genes on the map
* D0C37_20775: DoxX family protein [K16937; EC 1.8.5.2]

Modules complete in this genome
* Assimilatory sulfate reduction, sulfate => H2S (M00176)
